# Cardiolipin Biosynthesis CL(i-13:0/i-14:0/i-19:0/i-12:0) (SMP0057779, PW058704)

Organism: Homo sapiens
Category: Metabolite Pathway / Disease

## Description
Cardiolipin (CL) is an important component of the inner mitochondrial membrane where it constitutes about 20% of the total lipid composition. It is essential for the optimal function of numerous enzymes that are involved in mitochondrial energy metabolism. (Wikipedia) Cardiolipin biosynthesis occurs mainly in the mitochondria, but there also exists an alternative synthesis route for CDP-diacylglycerol that takes place in the endoplasmic reticulum. This second route may supplement this pathway. All membrane-localized enzymes are coloured dark green in the image. First, dihydroxyacetone phosphate (or glycerone phosphate) from glycolysis is used by the cytosolic enzyme glycerol-3-phosphate dehydrogenase [NAD(+)] to synthesize sn-glycerol 3-phosphate. Second, the mitochondrial outer membrane enzyme glycerol-3-phosphate acyltransferase esterifies an acyl-group to the sn-1 position of sn-glycerol 3-phosphate to form 1-acyl-sn-glycerol 3-phosphate (lysophosphatidic acid or LPA). Third, the enzyme 1-acyl-sn-glycerol-3-phosphate acyltransferase converts LPA into phosphatidic acid (PA or 1,2-diacyl-sn-glycerol 3-phosphate) by esterifying an acyl-group to the sn-2 position of the glycerol backbone. PA is then transferred to the inner mitochondrial membrane to continue cardiolipin synthesis. Fourth, magnesium-dependent phosphatidate cytidylyltransferase catalyzes the conversion of PA into CDP-diacylglycerol. Fifth, CDP-diacylglycerol--glycerol-3-phosphate 3-phosphatidyltransferase synthesizes phosphatidylglycerophosphate (PGP). Sixth, phosphatidylglycerophosphatase and protein-tyrosine phosphatase dephosphorylates PGP to form phosphatidylglycerol (PG). Last, cardiolipin synthase catalyzes the synthesis of cardiolipin by transferring a phosphatidyl group from a second CDP-diacylglycerol to PG. It requires a divalent metal cation cofactor. Newly synthesized cardiolipins undergo remodeling, a process carried out by the enzyme tafazzin. A mutated tafazzin gene disrupts this post-synthetic remodeling and causes Barth syndrome (BTHS), an X-linked human disease (PMID: 16973164). BTHS patients seem to lack acyl specificity and consequently, many potential cardiolipin species can exist (PMID: 16226238).

## Proteins
Phosphatidate cytidylyltransferase 2 (CDS2, O95674); Cardiolipin synthase (CRLS1, Q9UJA2); CDP-diacylglycerol--glycerol-3-phosphate 3-phosphatidyltransferase, mitochondrial (PGS1, Q32NB8); Glycerol-3-phosphate acyltransferase 1, mitochondrial (GPAM, Q9HCL2); Glycerol-3-phosphate dehydrogenase [NAD(+)], cytoplasmic (GPD1, P21695); Phosphatidylglycerophosphatase and protein-tyrosine phosphatase 1 (PTPMT1, Q8WUK0); 1-acyl-sn-glycerol-3-phosphate acyltransferase epsilon (AGPAT5, Q9NUQ2)

## Metabolites
CDP-DG(i-13:0/i-14:0); CDP-DG(i-19:0/i-12:0); CL(i-13:0/i-14:0/i-19:0/i-12:0); Coenzyme A; Cytidine monophosphate; Cytidine triphosphate; Dihydroxyacetone phosphate; Glycerol 3-phosphate; Hydrogen Ion; Isotetradecanoyl-CoA; Isotridecanoyl-CoA; LPA(i-13:0/0:0); NAD; NADH; PA(i-13:0/i-14:0); PG(i-13:0/i-14:0); PGP(i-13:0/i-14:0); Phosphate; Pyrophosphate; Water

## Steps
1. NADH + Dihydroxyacetone phosphate + Hydrogen Ion => NAD + Glycerol 3-phosphate; enzyme: Glycerol-3-phosphate dehydrogenase [NAD(+)], cytoplasmic (GPD1)
2. Isotridecanoyl-CoA + Glycerol 3-phosphate => Coenzyme A + LPA(i-13:0/0:0); enzyme: Glycerol-3-phosphate acyltransferase 1, mitochondrial (GPAM)
3. LPA(i-13:0/0:0) + Isotetradecanoyl-CoA => Coenzyme A + PA(i-13:0/i-14:0); enzyme: 1-acyl-sn-glycerol-3-phosphate acyltransferase epsilon (AGPAT5)
4. Cytidine triphosphate + PA(i-13:0/i-14:0) => CDP-DG(i-13:0/i-14:0) + Pyrophosphate; enzyme: Phosphatidate cytidylyltransferase 2 (CDS2); EC 2.7.7.41
5. CDP-DG(i-13:0/i-14:0) + Glycerol 3-phosphate => Cytidine monophosphate + PGP(i-13:0/i-14:0); enzyme: CDP-diacylglycerol--glycerol-3-phosphate 3-phosphatidyltransferase, mitochondrial (PGS1); EC 2.7.8.5
6. Water + PGP(i-13:0/i-14:0) => Phosphate + PG(i-13:0/i-14:0); enzyme: Phosphatidylglycerophosphatase and protein-tyrosine phosphatase 1 (PTPMT1)
7. CDP-DG(i-19:0/i-12:0) + PG(i-13:0/i-14:0) => Cytidine monophosphate + CL(i-13:0/i-14:0/i-19:0/i-12:0); enzyme: Cardiolipin synthase (CRLS1)

## Linked pathways
Glycolysis via Dihydroxyacetone phosphate

## References
PMID 16678169, PMID 21173190, PMID 22409430, PMID 18238778, PMID 16460752, PMID 24549054, PMID 7772607, PMID 14702039, PMID 17974005